Cysteine and methionine metabolism in Klebsiella aerogenes
Subsystem of Enterobacter aerogenes (ChildrenGutMicrobialGEMs), a genome-scale metabolic model of Klebsiella aerogenes. It holds 23 reactions.

1. Succinyl-CoA:L-homoserine O-succinyltransferase, EC 2.3.1.46
   L-Homoserine + Succinyl-CoA -> CoA + O-Succinyl-L-homoserine  (cyrosol)

2. O-Succinyl-L-homoserine succinate-lyase (adding cysteine), EC 2.5.1.48
   H2O + O-Succinyl-L-homoserine -> H+ + Succinate + NH3 + 2-Oxobutyrate  (cyrosol)

3. serine O-acetyltransferase, EC 2.3.1.30
   Acetyl-CoA + L-Serine -> CoA + O-Acetyl-L-serine  (cyrosol)

4. O3-Acetyl-L-serine acetate-lyase (adding hydrogen sulfide), EC 2.5.1.47
   H2S + O-Acetyl-L-serine -> H+ + Acetate + L-Cysteine  (cyrosol)

5. O-Acetyl-L-homoserine succinate-lyase (adding cysteine), EC 2.5.1.48
   O-Acetyl-L-homoserine + L-Cysteine <-> Acetate + Cystathionine  (cyrosol)

6. L-Cysteine L-homocysteine-lyase (deaminating), EC 4.1.99.1
   H2O + L-Cysteine -> Pyruvate + H2S + NH3  (cyrosol)

7. 5-Methyltetrahydropteroyltri-L-glutamate:L-homocysteine, EC 2.1.1.14
   Homocysteine + 5-Methyltetrahydropteroyltri-L-glutamate <-> L-Methionine + Tetrahydropteroyltri-L-glutamate  (cyrosol)

8. 5-Methyltetrahydrofolate:L-homocysteine S-methyltransferase, EC 2.1.1.13
   Homocysteine + 5-Methyltetrahydrofolate <-> L-Methionine + Tetrahydrofolate  (cyrosol)

9. ATP:L-methione S-adenosyltransferase, EC 2.5.1.6
   ATP + H2O + L-Methionine -> PPi + Phosphate + S-Adenosyl-L-methionine  (cyrosol)

10. S-Adenosyl-L-methionine carboxy-lyase, EC 4.1.1.50
   H+ + S-Adenosyl-L-methionine -> CO2 + S-Adenosylmethioninamine  (cyrosol)

11. S-Adenosylmethioninamine:putrescine 3-aminopropyltransferase, EC 2.5.1.16
   Putrescine + S-Adenosylmethioninamine -> H+ + Spermidine + 5-Methylthioadenosine  (cyrosol)

12. Methylthioadenosine methylthioribohydrolase, EC 3.2.2.16
   H2O + 5-Methylthioadenosine <-> Adenine + 5-Methylthio-D-ribose  (cyrosol)

13. S-Adenosyl-L-homocysteine homocysteinylribohydrolase, EC 3.2.2.9
   H2O + S-Adenosyl-homocysteine <-> Adenine + S-Ribosylhomocysteine  (cyrosol)

14. ATP:S5-methyl-5-thio-D-ribose 1-phosphotransferase, EC 2.7.1.100
   ATP + 5-Methylthio-D-ribose <-> ADP + methylthioribose-1-phosphate  (cyrosol)

15. 5-Methylthio-5-deoxy-D-ribose-1-phosphate ketol-isomerase, EC 5.3.1.23
   methylthioribose-1-phosphate <-> methylthioribulose-1-phosphate  (cyrosol)

16. S-Methyl-5-thio-D-ribulose-1-phosphate hydro-lyase, EC 4.2.1.109
   methylthioribulose-1-phosphate -> H2O + 2,3-diketo5-methylthio-1-phosphopentane  (cyrosol)

17. 2,3-diketo-5-methylthiopentyl-1-phosphate enolase, EC 3.1.3.77
   2,3-diketo5-methylthio-1-phosphopentane <-> H+ + 2-Hydroxy-3-keto-5-methylthiopentenyl-1-phosphate  (cyrosol)

18. 2-hydroxy-3-keto-5-methylthiopentenyl-1-phosphate phophatase, EC 3.1.3.77
   H2O + 2-Hydroxy-3-keto-5-methylthiopentenyl-1-phosphate -> H+ + Phosphate + 1,2-dihydroxy-3-keto-5-methylthiopentene  (cyrosol)

19. 1,2-dihydroxy-5-(methylthio)pent-1-en-3-one:oxygen oxidoreductase, EC 1.13.11.54
   O2 + 1,2-dihydroxy-3-keto-5-methylthiopentene -> H+ + Formate + 4-methylthio 2-oxobutyrate  (cyrosol)

20. 2-keto-4-methylthiobutyrate transamination, EC 2.6.1.5
   L-Glutamate + 4-methylthio 2-oxobutyrate <-> L-Methionine + 2-Oxoglutarate  (cyrosol)

21. L-methionine:oxidized-thioredoxin S-oxidoreductase, EC 1.8.4.13
   H2O + L-Methionine + trdox <-> trdrd + L-Methionine S-oxide  (cyrosol)

22. S-Adenosyl-L-methionine:L-homocysteine S-methyltransferase, EC 2.1.1.10
   Homocysteine + S-Adenosyl-L-methionine -> H+ + L-Methionine + S-Adenosyl-homocysteine  (cyrosol)

23. S-Adenosyl-L-homocysteine hydrolase, EC 3.3.1.1
   H2O + S-Adenosyl-homocysteine <-> Homocysteine + Adenosine  (cyrosol)